Path2Models BMID000000142325: Propanoate metabolism
Organism: Listeria monocytogenes serotype 4a (strain M7)
19 reactions and 23 genes.
The model assigns no subsystems; reactions are grouped by the KEGG pathway of their KEGG reaction, so a group may be only a fragment of its pathway. Arrows are two-way because the pipeline did not curate directions.

1. Acetyl-CoA:acetyl-CoA C-acetyltransferase (MNXR341_i), EC 2.3.1.16, 2.3.1.9
   CoA + acetoacetyl-CoA(4-) ⇌ 2 acetyl-CoA(4-)  (intracellular)
   Genes: LMM7_1501

2. 3-Oxopropanoate:NAD+ oxidoreductase (decarboxylating, CoA-acetylating) (MNXR3607_i), EC 1.2.1.-, 1.2.1.18, 1.2.1.27
   CoA + 3-oxopropanoate + NAD(+) ⇌ NADH(2-) + CO(2) + acetyl-CoA(4-)  (intracellular)
   Genes: LMM7_0409

3. 3-Oxopropanoate:NADP+ oxidoreductase (decarboxylating, CoA-acetylating) (MNXR5704_i), EC 1.2.1.-, 1.2.1.18
   CO(2) + acetyl-CoA(4-) + NADPH ⇌ CoA + 3-oxopropanoate + NADP(+)  (intracellular)
   Genes: LMM7_0409

4. 3-oxopropanoate:NADP+ oxidoreductase (CoA-malonylating) (MNXR8994_i), EC 1.2.1.-, 1.2.1.18, 1.2.1.75
   H(+) + malonyl-CoA(5-) + NADPH ⇌ CoA + 3-oxopropanoate + NADP(+)  (intracellular)
   Genes: LMM7_0409

5. Acetyl-CoA:propanoate CoA-transferase (MNXR8460_i), EC 2.8.3.1
   acetate + propionyl-CoA(4-) ⇌ acetyl-CoA(4-) + propionate  (intracellular)
   Genes: LMM7_2273

6. Acetyl-CoA:carbon-dioxide ligase (ADP-forming) (MNXR358_i), EC 6.4.1.2
   H(+) + malonyl-CoA(5-) + ADP + phosphate ⇌ acetyl-CoA(4-) + ATP + bicarbonate  (intracellular)
   Genes: LMM7_1441 or LMM7_1442 or LMM7_1659 or LMM7_1660

7. ATP:propanoate adenylyltransferase (MNXR5887_i), EC 2.8.3.1, 6.2.1.1, 6.2.1.17
   H(+) + ATP + propionate ⇌ diphosphate(3-) + propanoyl-AMP(1-)  (intracellular)
   Genes: LMM7_2831

8. Propionyladenylate:CoA propionyltransferase (MNXR5630_i), EC 6.2.1.1, 6.2.1.17
   H(+) + AMP + propionyl-CoA(4-) ⇌ CoA + propanoyl-AMP(1-)  (intracellular)
   Genes: LMM7_2831

9. ATP:propanoate phosphotransferase (MNXR4375_i), EC 2.7.2.1, 2.7.2.15
   ATP + propionate ⇌ propanoyl phosphate + ADP  (intracellular)
   Genes: LMM7_1174 or LMM7_1668

10. propanoyl-CoA:phosphate propanoyltransferase (MNXR4501_i), EC 2.3.1.8, 2.3.1.n10
   CoA + propanoyl phosphate ⇌ propionyl-CoA(4-) + phosphate  (intracellular)
   Genes: LMM7_2204 or LMM7_1166

11. (S)-Methylmalonate semialdehyde:NAD+ oxidoreductase (CoA-propanoylating) (MNXR3609_i), EC 1.2.1.27
   CoA + NAD(+) + (S)-methylmalonate semialdehyde ⇌ NADH(2-) + CO(2) + propionyl-CoA(4-)  (intracellular)
   Genes: LMM7_0409

12. Propane-1,3-diol:NAD+ 1-oxidoreductase (MNXR15038_i), EC 1.1.1.1, 1.1.1.202
   H(+) + NADH(2-) + propanal ⇌ propan-1-ol + NAD(+)  (intracellular)
   Genes: LMM7_1172

13. propanal:NAD+ oxidoreductase (CoA-acylating) (MNXR3606_i), EC 1.2.1.10, 1.2.1.27
   H(+) + NADH(2-) + propionyl-CoA(4-) ⇌ CoA + NAD(+) + propanal  (intracellular)
   Genes: LMM7_1171

14. 3-Oxopropanoate:NAD+ oxidoreductase (decarboxylating, CoA-acetylating) (MNXR15324_i), EC 1.2.1.18
   H(+) + NADH(2-) + (R)-methylmalonyl-CoA(5-) ⇌ CoA + NAD(+) + (S)-methylmalonate semialdehyde  (intracellular)
   Genes: LMM7_0409

15. 2-Hydroxybutyrate:NAD+ oxidoreductase (MNXR96_i), EC 1.1.1.27
   H(+) + NADH(2-) + 2-oxobutanoate ⇌ 2-hydroxybutyrate + NAD(+)  (intracellular)
   Genes: LMM7_0231 or LMM7_1620 or LMM7_1756

16. propane-1,2-diol hydro-lyase (MNXR7633_i), EC 4.2.1.28
   H2O + propanal ⇌ propane-1,2-diol  (intracellular)
   Genes: LMM7_1159 or LMM7_1160 or LMM7_1161

17. propanoyl-CoA:formate C-propanoyltransferase (MNXR3938_i), EC 2.3.1.54
   formate + propionyl-CoA(4-) ⇌ CoA + 2-oxobutanoate  (intracellular)
   Genes: LMM7_1492 or LMM7_2010

18. lactoyl-CoA:propanoate CoA-transferase (MNXR14826_i), EC 2.8.3.1
   (S)-lactate + propionyl-CoA(4-) ⇌ lactoyl-CoA(4-) + propionate  (intracellular)
   Genes: LMM7_2273

19. glycerone-phosphate phosphate-lyase (methylglyoxal-forming) (MNXR3520_i), EC 4.2.3.3
   methylglyoxal + phosphate ⇌ glycerone phosphate  (intracellular)
   Genes: LMM7_1999

Genes: LMM7_1501, LMM7_0409, LMM7_1159, LMM7_1160, LMM7_1161, LMM7_1172, LMM7_1171, LMM7_1999, LMM7_2273, LMM7_1441, LMM7_1442, LMM7_1659, LMM7_1660, LMM7_2204, LMM7_1166, LMM7_1492, LMM7_2010, LMM7_2831, LMM7_1174, LMM7_1668, LMM7_0231, LMM7_1620, LMM7_1756